One subsystem of iCBI665 (TrinhLab/ctherm-gem), a genome-scale metabolic model of an organism or community that the file does not name: 5 reactions and 5 genes.
The model file names no subsystems; reactions are grouped by the subsystem or pathway that their identifiers have in BiGG, VMH, KEGG or MetaCyc, so a group may be only a fragment of its pathway.

reaction | equation | compartment | EC | gene rule | PMID
Deamido NAD plus L glutamine amido ligase AMP forming | H2O + ATP + L-Glutamine + Deamido-NAD -> NAD + PPi + AMP + L-Glutamate + 2 H+ | cytosol_0 | 6.3.5.1 | CLO1313_RS09620_CDS_1 | -
N Ribosylnicotinamide orthophosphate ribosyltransferase | Phosphate + N-Ribosylnicotinamide -> H+ + Nicotinamide + Ribose 1-phosphate | cytosol_0 | 2.4.2, 2.4.2.1 | CLO1313_RS05375_CDS_1 or CLO1313_RS11880_CDS_1 | -
Nicotinate D ribonucleoside orthophosphate ribosyltransferase | Phosphate + Nicotinate D-ribonucleoside -> H+ + Niacin + Ribose 1-phosphate | cytosol_0 | 2.4.2.1 | CLO1313_RS05375_CDS_1 or CLO1313_RS11880_CDS_1 | -
Nicotinate D ribonucleotide phosphohydrolase | H2O + Nicotinate ribonucleotide -> Phosphate + Nicotinate D-ribonucleoside | cytosol_0 | 3.1.3.-, 3.1.3.5 | CLO1313_RS15375_CDS_1 | -
ATP beta D ribosylnicotinate 5 phosphotransferase | ATP + Nicotinate D-ribonucleoside -> ADP + H+ + Nicotinate ribonucleotide | cytosol_0 | 2.7.1.173 | CLO1313_RS08400_CDS_1 | -

Genes: CLO1313_RS09620_CDS_1, CLO1313_RS05375_CDS_1, CLO1313_RS11880_CDS_1, CLO1313_RS15375_CDS_1, CLO1313_RS08400_CDS_1

Subsystem: NAD Metabolism